Pentose and glucuronate interconversions in Robinsoniella peoriensis
Subsystem of 180332.6 (emmamglass/ProbioticsAndWomensHealth), a genome-scale metabolic model of Robinsoniella peoriensis. It holds 29 reactions and 66 genes.
The model file names no subsystems; reactions are grouped by the subsystem or pathway that their identifiers have in BiGG, VMH, KEGG or MetaCyc, so a group may be only a fragment of its pathway.
The model names genes by KEGG entries, such as ypa:YPA_1997. These are probably homologs, not this organism's own genes.

1. 2,3-cis-polyol(DPN) dehydrogenase (C3-5) (rxn37675_c), EC 1.1.1.9
   Xylitol + NAD <-> D-Lyxulose + NADH + H+  (cytosol)
   Genes: ypa:YPA_1997 or fpr:FP2_13950 or bprl:CL2_27810 or cce:Ccel_1030 or cce:Ccel_1029 or cld:CLSPO_c20680 or clb:Clo1100_2617 or pir:VN12_17255 or acel:acsn021_21710 or ere:EUBREC_1410 or rbar:AWN76_005500 or bpro:PMF13cell1_05559 or bpro:PMF13cell1_02942 or cbol:CGC65_06880

2. Xylulokinase (rxn32122_c), EC 2.7.1.17
   ATP + D-Lyxulose <-> ADP + H+ + D-Xylulose5-phosphate  (cytosol)
   Genes: bpro:PMF13cell1_02739 or coh:EAV92_06170 or clj:CLJU_c11570 or rum:CK1_37870 or cmiu:B1H56_14105 or meku:HUW50_12210 or vbs:EGM51_07865 or csci:HDCHBGLK_00681 or bpro:PMF13cell1_02240 or cmiu:B1H56_05545 or ruk:A4V00_03505

3. L-ribulose-5-phosphate 4-epimerase (rxn04082_c), EC 5.1.3.4
   L-ribulose-5-phosphate <-> D-Xylulose5-phosphate  (cytosol)
   Genes: rob:CK5_33080 or bprl:CL2_09400

4. D-Lyxose aldose-ketose-isomerase (rxn15277_c), EC 5.3.1.15
   D-Lyxulose <-> alpha-D-Lyxose  (cytosol)
   Genes: bpro:PMF13cell1_01922 or bpro:PMF13cell1_05219 or anr:Ana3638_17610

5. D-arabinitol:NADP+ oxidoreductase (rxn04941_c), EC 1.1.1.287
   NADP + D-Lyxitol <-> NADPH + H+ + D-Lyxulose  (cytosol)
   Genes: cfm:BJL90_00115

6. D-xylose aldose-ketose-isomerase (rxn38835_c), EC 5.3.1.5
   alpha-D-Xylose <-> D-Lyxulose  (cytosol)
   Genes: cbei:LF65_01609

7. 2,5-dioxopentanoate:NADP+ 5-oxidoreductase (rxn00196_c), EC 1.2.1.26, 1.2.1.3
   2,5-Dioxopentanoate + NADP + H2O <-> NADPH + 2-Oxoglutarate + 2 H+  (cytosol)
   Genes: ddh:Desde_0807 or awo:Awo_c33720

8. L-Arabinose aldose-ketose-isomerase (rxn15245_c), EC 5.3.1.4
   alpha-L-Arabinose <-> L-Ribulose  (cytosol)
   Genes: cmiu:B1H56_05550 or pmad:BAY61_29855 or bpro:PMF13cell1_01934 or anr:Ana3638_10875

9. ATP:L-ribulose 5-phosphotransferase (rxn01763_c), EC 2.7.1.16
   ATP + L-Ribulose <-> L-ribulose-5-phosphate + ADP + H+  (cytosol)
   Genes: bpro:PMF13cell1_02701

10. Ribulose Phosphate 3 Epimerase (rxn33862_c), EC 5.-.-.-, 5.1.3.1, 5.1.3.22
   L-ribulose-5-phosphate <-> L-Xylulose 5-phosphate  (cytosol)
   Genes: aht:ANTHELSMS3_04963 or cpy:Cphy_2729 or plv:ERIC2_c18290 or cchv:BTM20_02820 or pbk:Back11_08760 or bprl:CL2_28420

11. ATP:L-xylulose 5-phosphotransferase (rxn01389_c), EC 2.7.1.53
   L-Lyxulose + ATP <-> L-Xylulose 5-phosphate + ADP + H+  (cytosol)
   Genes: lacy:A4V08_11825

12. D-mannonate hydro-lyase (rxn03885_c), EC 4.2.1.8
   D-Mannonate -> 2-keto-3-deoxygluconate + H2O  (cytosol)
   Genes: rgn:RGna_15150

13. 2-Dehydro-3-deoxy-D-gluconate:NAD+ 5-oxidoreductase (rxn01124_c), EC 1.1.1.125, 1.1.1.127
   NAD + 2-keto-3-deoxygluconate <-> 2,5-Diketo-3-deoxy-D-gluconate + NADH + H+  (cytosol)
   Genes: cate:C2869_03890

14. 5-Dehydro-4-deoxy-D-glucuronate ketol-isomerase (rxn03043_c), EC 5.3.1.17
   5-Dehydro-4-deoxy-D-glucuronate <-> 2,5-Diketo-3-deoxy-D-gluconate  (cytosol)
   Genes: bhan:CGC63_02120

15. D-Galacturonate aldose-ketose-isomerase (rxn15293_c), EC 5.3.1.12
   galacturonate <-> D-Tagaturonate  (cytosol)
   Genes: pxv:FXF36_02605 or byl:A4V09_11495

16. D-Altronate:NAD+ 3-oxidoreductase (rxn01857_c), EC 1.1.1.58
   D-Altronate + NAD <-> NADH + H+ + D-Tagaturonate  (cytosol)
   Genes: csh:Closa_1092 or sbu:SpiBuddy_3010

17. Atp:L-Xylulose 1-Phosphotransferase (rxn01390_c), EC 2.7.1.5
   L-Lyxulose + ATP <-> L-Xylulose 1-phosphate + ADP + H+  (cytosol)
   Genes: txy:Thexy_2083 or cthd:CDO33_08180

18. L-Xylulose 1-Phosphate Glycolaldehyde-Lyase (Glycerone-Phosphate-Forming) (rxn01308_c), EC 4.1.2.19
   L-Xylulose 1-phosphate <-> Glycerone-phosphate + Glycolaldehyde  (cytosol)

19. Glucuronate reductase (rxn32560_c), EC 1.1.1.19
   Gulonate + NADP <-> Glucuronate + NADPH + H+  (cytosol)
   Genes: rgn:RGna_15205

20. beta-D-glucuronoside glucuronosohydrolase (rxn15210_c), EC 3.2.1.31
   Glucuronide + H2O <-> Alcohol + beta-D-Glucuronic acid  (cytosol)
   Genes: byl:A4V09_20285 or bpro:PMF13cell1_03299

21. D-glucuronate aldose-ketose-isomerase (rxn15213_c), EC 5.3.1.12
   beta-D-Glucuronic acid <-> D-Fructuronate  (cytosol)
   Genes: pxv:FXF36_02605 or byl:A4V09_11495

22. D-Mannonate:NAD+ 5-oxidoreductase (rxn01775_c), EC 1.1.1.57
   D-Mannonate + NAD <-> NADH + H+ + D-Fructuronate  (cytosol)
   Genes: bpro:PMF13cell1_01733

23. D-xylose:NADP+ 1-oxidoreductase (rxn15188_c), EC 1.1.1.179
   beta-D-Xylose + NADP <-> D-Xylonolactone + NADPH + H+  (cytosol)
   Genes: ppeo:ABE82_04575 or bmq:BMQ_pBM70038 or pta:HPL003_12505 or ppy:PPE_00921

24. D-xylose:NAD+ 1-oxidoreductase (rxn15186_c), EC 1.1.1.121
   NAD + beta-D-Xylose <-> NADH + H+ + D-Xylonolactone  (cytosol)
   Genes: bmq:BMQ_pBM70038

25. CTP:D-ribitol-5-phosphate cytidylyltransferase (rxn02089_c), EC 2.7.7.40
   Ribitol 5-phosphate + CTP <-> CDP-ribitol + PPi  (cytosol)
   Genes: ccel:CCDG5_1838

26. D-arabinitol:NADP+ oxidoreductase (rxn15661_c), EC 1.1.1.287
   D-Lyxitol + NADP <-> alpha-D-Ribulose + NADPH + H+  (cytosol)
   Genes: cfm:BJL90_00115

27. ATP:D-ribulose 5-phosphotransferase (rxn15219_c), EC 2.7.1.16
   alpha-D-Ribulose + ATP <-> ADP + H+ + D-Ribulose5-phosphate  (cytosol)
   Genes: psk:U771_17525 or bpro:PMF13cell1_02701

28. D-Altronate Hydro-Lyase (2-Dehydro-3-Deoxy-D-Gluconate-Forming) (rxn01122_c), EC 4.2.1.7
   D-Altronate -> H2O + 2-keto-3-deoxygluconate  (cytosol)
   Genes: bpro:PMF13cell1_03022

29. ATP:3-dehydro-L-gulonate 6-phosphotransferase (rxn04930_c), EC 2.7.1.53
   3-Dehydro-L-gulonate + ATP <-> ADP + H+ + 3-keto-L-gulonate-6-phosphate  (cytosol)
   Genes: lacy:A4V08_11825